Starch and sucrose metabolism - Salmonella enterica subsp. enterica serovar Typhimurium SL1344
KEGG pathway sey00500
Organism: Salmonella enterica subsp. enterica serovar Typhimurium SL1344 (Prokaryotes > Bacteria > Enterobacteria > Salmonella)
Genes are placed on KEGG's reference pathway by orthology. The organism may not use every step.
Class: Metabolism > Carbohydrate metabolism

## Trehalose biosynthesis, D-glucose-1P => trehalose (module M00565, complete in this genome)
Step 1: D-Glucose 1-phosphate => ADP-glucose. ATP + D-Glucose 1-phosphate <=> Diphosphate + ADP-glucose (R00948, EC 2.7.7.27). Catalysed by glucose-1-phosphate adenylyltransferase: glgC (SL1344_3503).
Step 2: ADP-glucose => Amylose. ADP-glucose + Amylose <=> ADP + Amylose (R02421, EC 2.4.1.21). Catalysed by starch synthase: glgA (SL1344_3502).
Step 3: Amylose <=> Starch (R02110, EC 2.4.1.18). Catalysed by 1,4-alpha-glucan branching enzyme: glgB (SL1344_3505).
Step 4: Starch => Maltodextrin. Starch + n H2O <=> (n+1) Maltodextrin (R11261, EC 3.2.1.68). Catalysed by isoamylase: SL1344_1488.
Step 5: Maltodextrin <=> 1-alpha-D-[(1->4)-alpha-D-Glucosyl](n-1)-alpha-D-glucopyranoside (R01824, EC 5.4.99.15). Catalysed by (1->4)-alpha-D-glucan 1-alpha-D-glucosylmutase: SL1344_1489.
Step 6: 1-alpha-D-[(1->4)-alpha-D-Glucosyl](n-1)-alpha-D-glucopyranoside => alpha,alpha-Trehalose. 1-alpha-D-[(1->4)-alpha-D-Glucosyl](n-1)-alpha-D-glucopyranoside + H2O <=> alpha,alpha-Trehalose + Maltodextrin (R11256, EC 3.2.1.141). Catalysed by maltooligosyltrehalose trehalohydrolase: SL1344_1490.

## Glycogen degradation, glycogen => glucose-6P (module M00855, complete in this genome)
Step 1: Starch => D-Glucose 1-phosphate. Starch + Orthophosphate <=> Amylose + D-Glucose 1-phosphate (R02111, EC 2.4.1.1). Catalysed by glycogen phosphorylase: malP (SL1344_3481), glgP (SL1344_3501); 4-alpha-glucanotransferase: malQ (SL1344_3480); glycogen debranching enzyme: glgX (SL1344_3504).
Step 2: D-Glucose 1-phosphate <=> D-Glucose 6-phosphate (R08639, EC 5.4.2.2). Catalysed by phosphoglucomutase: pgm (SL1344_0680).

## Further reactions
- D-Glucose 1-phosphate => UDP-glucose. UTP + D-Glucose 1-phosphate <=> Diphosphate + UDP-glucose (R00289, EC 2.7.7.9). Catalysed by UTP--glucose-1-phosphate uridylyltransferase: galU (SL1344_1683), galF (SL1344_2075).
- D-Glucose 1-phosphate => CDP-glucose. CTP + D-Glucose 1-phosphate <=> Diphosphate + CDP-glucose (R00956, EC 2.7.7.33). Catalysed by glucose-1-phosphate cytidylyltransferase: rfbF (SL1344_2069).
- D-Glucose => D-Glucose 6-phosphate. ATP + D-Glucose <=> ADP + D-Glucose 6-phosphate (R00299, EC 2.7.1.2). Catalysed by glucokinase: glk (SL1344_2371).
- alpha,alpha-Trehalose => D-Glucose. alpha,alpha-Trehalose + H2O <=> 2 D-Glucose (R00010, EC 3.2.1.28). Catalysed by alpha,alpha-trehalase: treA (SL1344_1724), treF (SL1344_3568).
- D-Glucose 6-phosphate <=> D-Fructose 6-phosphate (R00771, EC 5.3.1.9). Catalysed by glucose-6-phosphate isomerase: pgi (SL1344_4157); glucose-6-phosphate isomerase, archaeal: SL1344_2741.
- UDP-glucose + D-Glucose 6-phosphate => alpha,alpha'-Trehalose 6-phosphate. UDP-glucose + alpha-D-Glucose 6-phosphate <=> UDP + alpha,alpha'-Trehalose 6-phosphate (R02737, EC 2.4.1.15). Catalysed by trehalose 6-phosphate synthase: otsA (SL1344_1862).
- alpha,alpha'-Trehalose 6-phosphate => D-Glucose + D-Glucose 6-phosphate. H2O + alpha,alpha'-Trehalose 6-phosphate <=> D-Glucose + D-Glucose 6-phosphate (R00837, EC 3.2.1.93). Catalysed by trehalose-6-phosphate hydrolase: treC (SL1344_4384).
- alpha,alpha'-Trehalose 6-phosphate => alpha,alpha-Trehalose. alpha,alpha'-Trehalose 6-phosphate + H2O <=> alpha,alpha-Trehalose + Orthophosphate (R02778, EC 3.1.3.12). Catalysed by trehalose 6-phosphate phosphatase: otsB (SL1344_1863).
- alpha,alpha-Trehalose => alpha,alpha'-Trehalose 6-phosphate. alpha,alpha-Trehalose + Protein N(pi)-phospho-L-histidine <=> alpha,alpha'-Trehalose 6-phosphate + Protein histidine (R02780, EC 2.7.1.201). Catalysed by sugar PTS system EIIA component: crr (SL1344_2396).
- Cellobiose => D-Glucose. Cellobiose + H2O <=> 2 D-Glucose (R00306, EC 3.2.1.21). Catalysed by beta-glucosidase: bglX (SL1344_2144).
- Cellobiose => 6-Phospho-beta-D-glucosyl-(1,4)-D-glucose. Protein N(pi)-phospho-L-histidine + Cellobiose <=> Protein histidine + 6-Phospho-beta-D-glucosyl-(1,4)-D-glucose (R11172, EC 2.7.1.205). Catalysed by cellobiose PTS system EIIA component: celC (SL1344_1249); cellobiose PTS system EIIB component: celA (SL1344_1247); cellobiose PTS system EIIC component: celB (SL1344_1248).
- 6-Phospho-beta-D-glucosyl-(1,4)-D-glucose => D-Glucose 6-phosphate + D-Glucose. 6-Phospho-beta-D-glucosyl-(1,4)-D-glucose + H2O <=> D-Glucose + D-Glucose 6-phosphate (R00839, EC 3.2.1.86). Catalysed by 6-phospho-beta-glucosidase: celF (SL1344_1251); 6-phospho-beta-glucosidase: bglA (SL1344_3027), SL1344_3740.
- Cellodextrin => Cellobiose + D-Glucose. Cellodextrin + (n-2) H2O <=> (n-2) D-Glucose + Cellobiose (R02887, EC 3.2.1.21). Catalysed by beta-glucosidase: bglX.
- Starch <=> Dextrin + Maltose (R02112, EC 3.2.1.1). Catalysed by alpha-amylase: amyA (SL1344_1892), malS (SL1344_3629).
- Maltose => D-Glucose. Maltose + H2O <=> 2 D-Glucose (R00028, EC 3.2.1.20). Catalysed by alpha-glucosidase: malZ (SL1344_0396).
- Maltose => Maltose 6'-phosphate. Protein N(pi)-phospho-L-histidine + Maltose <=> Protein histidine + Maltose 6'-phosphate (R04111, EC 2.7.1.208). Catalysed by sugar PTS system EIIA component: crr.
- Maltose => D-Glucose + Amylose. Amylose + n D-Glucose <=> n Maltose (R05196, EC 2.4.1.25). Catalysed by 4-alpha-glucanotransferase: malQ.
- Maltodextrin => Maltose. Maltodextrin + H2O <=> Maltose (R11262, EC 3.2.1.1). Catalysed by alpha-amylase: amyA, malS.
- Sucrose => D-Glucose + D-Fructose. Sucrose + H2O <=> D-Fructose + D-Glucose (R00801, EC 3.2.1.20). Catalysed by alpha-glucosidase: malZ.
- D-Fructose => D-Fructose 6-phosphate. ATP + D-Fructose <=> ADP + D-Fructose 6-phosphate (R00760, EC 2.7.1.4). Catalysed by fructokinase: yajF (SL1344_0388).
- Sucrose => Sucrose 6-phosphate. Sucrose + Protein N(pi)-phospho-L-histidine <=> Sucrose 6-phosphate + Protein histidine (R00811, EC 2.7.1.211). Catalysed by sucrose PTS system EIIBCA or EIIBC component: SL1344_2532.
- UDP-glucose => Cellulose. UDP-glucose + Cellulose <=> UDP + Cellulose (R02889, EC 2.4.1.12). Catalysed by cellulose synthase (UDP-forming): bcsA (SL1344_3584).
- beta-D-Glucoside => D-Glucose. beta-D-Glucoside + H2O <=> D-Glucose + ROH (R03527, EC 3.2.1.21). Catalysed by beta-glucosidase: bglX.

## Compounds on the reference map, across all species
UDP-glucose; D-Glucose; D-Fructose 6-phosphate; Sucrose; D-Glucose 6-phosphate; D-Fructose; D-Glucose 1-phosphate; Cellobiose; Maltose; Isomaltose; Starch; Dextran; GDP-glucose; ADP-glucose; CDP-glucose; beta-D-Glucose 1-phosphate; alpha,alpha'-Trehalose 6-phosphate; Amylose; Dextrin; Cellulose; beta-D-Glucoside; 1,3-beta-D-Glucan; Cyclomaltodextrin; alpha,alpha-Trehalose; alpha-D-Glucose 1,6-bisphosphate; Levanbiose; Cellodextrin; Maltodextrin; Sucrose 6'-phosphate; Maltose 6'-phosphate; (2,1-beta-D-Fructosyl)n; 6-Phospho-beta-D-glucosyl-(1,4)-D-glucose; 3-Ketosucrose; Levan; 1-alpha-D-[(1->4)-alpha-D-Glucosyl](n-1)-alpha-D-glucopyranoside; Sucrose 6-phosphate; alpha-Maltose 1-phosphate

## Modules complete in this genome
- Trehalose biosynthesis, D-glucose-1P => trehalose (M00565)
- Glycogen degradation, glycogen => glucose-6P (M00855)
- Glycogen biosynthesis, glucose-1P => glycogen/starch (M00854)

## Related pathways
- Glycolysis / Gluconeogenesis; Mycolic acid biosynthesis; Amino sugar and nucleotide sugar metabolism
